A KEGG organism pathway
Organism: Arthrobacter sp. UKPF54-2 (Prokaryotes > Bacteria > Actinomycetota > Arthrobacter)
Projected from a reference pathway through KEGG orthologs, so not all of it need apply to this organism.
Only part of this genome's gene assignments is listed here.

[Reactions]
* Putrescine => 4-Aminobutyraldehyde. Putrescine + Oxygen + H2O <=> 4-Aminobutyraldehyde + Ammonia + Hydrogen peroxide (R01151, EC 1.4.3.10). Catalysed by putrescine oxidase: E7Y32_05190.
* Creatine => Urea + Sarcosine. Creatine + H2O <=> Sarcosine + Urea (R01566, EC 3.5.3.3). Catalysed by creatinase: E7Y32_07300.
* L-erythro-4-Hydroxyglutamate => (4R)-4-Hydroxy-2-oxoglutarate. L-erythro-4-Hydroxyglutamate + 2-Oxoglutarate <=> (4R)-4-Hydroxy-2-oxoglutarate + L-Glutamate (R05052, EC 2.6.1.1). Catalysed by aspartate aminotransferase: E7Y32_16035.

[Other genes on the map]
* speB (E7Y32_02000): guanidinobutyrase / D-arginase [K25365; EC 3.5.3.7, 3.5.3.10]

The pathway described above: Arginine and proline metabolism - Arthrobacter sp. UKPF54-2
KEGG pathway artu00330
Class: Metabolism > Amino acid metabolism
